One subsystem of BiGGr 1045010_61, a genome-scale metabolic model of Escherichia coli O157 (genome 1045010.61): 268 reactions and 9 genes (part 2 of 2).
The model file names no subsystems; reactions are grouped by the subsystem or pathway that their identifiers have in BiGG, VMH, KEGG or MetaCyc, so a group may be only a fragment of its pathway.

135. N-Acetyl-D-glucosamine transport via diffusion (extracellular to periplasm)
   N-acetyl-D-glucosamine [extracellular space] ⇌ N-acetyl-D-glucosamine [periplasm]
   Genes: LCJNCHEO_01107 or LCJNCHEO_00353 or LCJNCHEO_04572 or LCJNCHEO_03679

136. L-methionine transport via diffusion (extracellular to periplasm)
   L-methionine [extracellular space] ⇌ L-methionine [periplasm]
   Genes: LCJNCHEO_01107 or LCJNCHEO_00353 or LCJNCHEO_04572 or LCJNCHEO_03679

137. mannitol transport via diffusion (extracellular to periplasm)
   D-mannitol [extracellular space] ⇌ D-mannitol [periplasm]
   Genes: LCJNCHEO_04572 or LCJNCHEO_03679 or LCJNCHEO_01107 or LCJNCHEO_00353

138. glucose 6-phosphate transport via diffusion (extracellular to periplasm)
   D-glucopyranose 6-phosphate(2-) [extracellular space] ⇌ D-glucopyranose 6-phosphate(2-) [periplasm]
   Genes: LCJNCHEO_01107 or LCJNCHEO_00353 or LCJNCHEO_04572 or LCJNCHEO_03679

139. sodium transport via diffusion (extracellular to periplasm)
   sodium(1+) [extracellular space] ⇌ sodium(1+) [periplasm]
   Genes: LCJNCHEO_01107 or LCJNCHEO_00353 or LCJNCHEO_04572 or LCJNCHEO_03679

140. molybdate transport via diffusion (extracellular to periplasm)
   molybdate [extracellular space] ⇌ molybdate [periplasm]
   Genes: LCJNCHEO_01107 or LCJNCHEO_00353 or LCJNCHEO_04572 or LCJNCHEO_03679

141. nickel transport via diffusion (extracellular to periplasm)
   nickel(2+) [extracellular space] ⇌ nickel(2+) [periplasm]
   Genes: LCJNCHEO_01107 or LCJNCHEO_00353 or LCJNCHEO_04572 or LCJNCHEO_03679

142. Nicotinic acid transport via diffusion (extracellular to periplasm)
   nicotinate [extracellular space] ⇌ nicotinate [periplasm]
   Genes: LCJNCHEO_01107 or LCJNCHEO_00353 or LCJNCHEO_04572 or LCJNCHEO_03679

143. ammonia transport via diffusion (extracellular to periplasm)
   ammonium [extracellular space] ⇌ ammonium [periplasm]
   Genes: LCJNCHEO_04572 or LCJNCHEO_03679 or LCJNCHEO_01107 or LCJNCHEO_00353

144. hydrogen peroxide transport via diffusion (external)
   hydrogen peroxide [extracellular space] ⇌ hydrogen peroxide [periplasm]
   Genes: LCJNCHEO_01107 or LCJNCHEO_00353 or LCJNCHEO_04572 or LCJNCHEO_03679

145. adenine transport via diffusion (extracellular to periplasm)
   adenine [extracellular space] ⇌ adenine [periplasm]
   Genes: LCJNCHEO_01107 or LCJNCHEO_00353 or LCJNCHEO_04572 or LCJNCHEO_03679

146. arsenite transport via diffusion (extracellular to periplasm)
   arsenite(3-) [extracellular space] ⇌ arsenite(3-) [periplasm]
   Genes: LCJNCHEO_01107 or LCJNCHEO_00353 or LCJNCHEO_04572 or LCJNCHEO_03679

147. agmatine transport via diffusion (extracellular to periplasm)
   agmatinium(2+) [extracellular space] ⇌ agmatinium(2+) [periplasm]
   Genes: LCJNCHEO_01107 or LCJNCHEO_00353 or LCJNCHEO_04572 or LCJNCHEO_03679

148. L-alanine transport via diffusion (extracellular to periplasm)
   L-alanine [extracellular space] ⇌ L-alanine [periplasm]
   Genes: LCJNCHEO_01107 or LCJNCHEO_04572 or LCJNCHEO_03679 or LCJNCHEO_00353

149. beta-alanine transport via diffusion (extracellular to periplasm)
   beta-alanine [extracellular space] ⇌ beta-alanine [periplasm]
   Genes: LCJNCHEO_01107 or LCJNCHEO_00353 or LCJNCHEO_04572 or LCJNCHEO_03679

150. D-Alanine transport via diffusion (extracellular to periplasm)
   D-alanine [extracellular space] ⇌ D-alanine [periplasm]
   Genes: LCJNCHEO_01107 or LCJNCHEO_00353 or LCJNCHEO_04572 or LCJNCHEO_03679

151. 2-O-alpha-mannosyl-D-glycerate transport via diffusion (extracellular to periplasm)
   2-(alpha-D-mannosyl)-D-glycerate [extracellular space] ⇌ 2-(alpha-D-mannosyl)-D-glycerate [periplasm]
   Genes: LCJNCHEO_01107 or LCJNCHEO_00353 or LCJNCHEO_04572 or LCJNCHEO_03679

152. AMP transport via diffusion (extracellular to periplasm)
   adenosine 5'-monophosphate(2-) [extracellular space] ⇌ adenosine 5'-monophosphate(2-) [periplasm]
   Genes: LCJNCHEO_03679 or LCJNCHEO_01107 or LCJNCHEO_00353 or LCJNCHEO_04572

153. D-fructuronate transport via diffusion (extracellular)
   D-fructofuranuronate [extracellular space] ⇌ D-fructofuranuronate [periplasm]
   Genes: LCJNCHEO_01107 or LCJNCHEO_00353 or LCJNCHEO_04572 or LCJNCHEO_03679

154. L-arabinose transport via diffusion (extracellular to periplasm)
   aldehydo-L-arabinose [extracellular space] ⇌ aldehydo-L-arabinose [periplasm]
   Genes: LCJNCHEO_01107 or LCJNCHEO_00353 or LCJNCHEO_04572 or LCJNCHEO_03679

155. L-arginine transport via diffusion (extracellular to periplasm)
   L-argininium(1+) [extracellular space] ⇌ L-argininium(1+) [periplasm]
   Genes: LCJNCHEO_01107 or LCJNCHEO_00353 or LCJNCHEO_04572 or LCJNCHEO_03679

156. L-ascorbate transport via diffusion (extracellular to periplasm)
   L-ascorbic acid [extracellular space] ⇌ L-ascorbic acid [periplasm]
   Genes: LCJNCHEO_01107 or LCJNCHEO_00353 or LCJNCHEO_04572 or LCJNCHEO_03679

157. D-glycerate transport via diffusion (extracellular to periplasm)
   D-glycerate [extracellular space] ⇌ D-glycerate [periplasm]
   Genes: LCJNCHEO_01107 or LCJNCHEO_00353 or LCJNCHEO_04572 or LCJNCHEO_03679

158. Butyrate transport via diffusion (extracellular to periplasm)
   butyrate [extracellular space] ⇌ butyrate [periplasm]
   Genes: LCJNCHEO_01107 or LCJNCHEO_00353 or LCJNCHEO_04572 or LCJNCHEO_03679

159. choline transport via diffusion (extracellular to periplasm)
   choline [extracellular space] ⇌ choline [periplasm]
   Genes: LCJNCHEO_01107 or LCJNCHEO_00353 or LCJNCHEO_04572 or LCJNCHEO_03679

160. S-methyl-L-methionine transport via diffusion (extracellular to periplasm)
   S-methyl-L-methionine [extracellular space] ⇌ S-methyl-L-methionine [periplasm]
   Genes: LCJNCHEO_01107 or LCJNCHEO_00353 or LCJNCHEO_04572 or LCJNCHEO_03679

161. iron (III) transport via diffusion (extracellular to periplasm)
   iron(3+) [extracellular space] ⇌ iron(3+) [periplasm]
   Genes: LCJNCHEO_01107 or LCJNCHEO_00353 or LCJNCHEO_04572 or LCJNCHEO_03679

162. magnesium (Mg+2) transport via diffusion (extracellular to periplasm)
   magnesium(2+) [extracellular space] ⇌ magnesium(2+) [periplasm]
   Genes: LCJNCHEO_01107 or LCJNCHEO_00353 or LCJNCHEO_04572 or LCJNCHEO_03679

163. zinc (Zn+2) transport via diffusion (extracellular to periplasm)
   zinc(2+) [extracellular space] ⇌ zinc(2+) [periplasm]
   Genes: LCJNCHEO_01107 or LCJNCHEO_00353 or LCJNCHEO_04572 or LCJNCHEO_03679

164. cadmium (Cd+2) transport via diffusion (extracellular to periplasm)
   cadmium(2+) [extracellular space] ⇌ cadmium(2+) [periplasm]
   Genes: LCJNCHEO_01107 or LCJNCHEO_00353 or LCJNCHEO_04572 or LCJNCHEO_03679

165. CO2 transport via diffusion (extracellular to periplasm)
   CO2 [extracellular space] ⇌ CO2 [periplasm]
   Genes: LCJNCHEO_01107 or LCJNCHEO_00353 or LCJNCHEO_04572 or LCJNCHEO_03679

166. L-carnitine transport via diffusion (extracellular to periplasm)
   (R)-carnitine [extracellular space] ⇌ (R)-carnitine [periplasm]
   Genes: LCJNCHEO_01107 or LCJNCHEO_00353 or LCJNCHEO_04572 or LCJNCHEO_03679

167. cobalt (Co+2) transport via diffusion (extracellular to periplasm)
   cobalt(2+) [extracellular space] ⇌ cobalt(2+) [periplasm]
   Genes: LCJNCHEO_01107 or LCJNCHEO_00353 or LCJNCHEO_04572 or LCJNCHEO_03679

168. deoxyinosine transport via diffusion (extracellular to periplasm)
   2'-deoxyinosine [extracellular space] ⇌ 2'-deoxyinosine [periplasm]
   Genes: LCJNCHEO_01107 or LCJNCHEO_00353 or LCJNCHEO_04572 or LCJNCHEO_03679

169. dIMP transport via diffusion (extracellular to periplasm)
   2'-deoxyinosine 5'-phosphate(2-) [extracellular space] ⇌ 2'-deoxyinosine 5'-phosphate(2-) [periplasm]
   Genes: LCJNCHEO_01107 or LCJNCHEO_00353 or LCJNCHEO_04572 or LCJNCHEO_03679

170. Dimethyl sulfide transport via diffusion (extracellular to periplasm)
   dimethyl sulfide [extracellular space] ⇌ dimethyl sulfide [periplasm]
   Genes: LCJNCHEO_01107 or LCJNCHEO_00353 or LCJNCHEO_04572 or LCJNCHEO_03679

171. cytosine transport via diffusion (extracellular to periplasm)
   cytosine [extracellular space] ⇌ cytosine [periplasm]
   Genes: LCJNCHEO_01107 or LCJNCHEO_00353 or LCJNCHEO_04572 or LCJNCHEO_03679

172. Cyanate transport via diffusion (extracellular to periplasm)
   cyanate [extracellular space] ⇌ cyanate [periplasm]
   Genes: LCJNCHEO_03679 or LCJNCHEO_01107 or LCJNCHEO_00353 or LCJNCHEO_04572

173. mercury (Hg+2) transport via diffusion (extracellular to periplasm)
   mercury(2+) [extracellular space] ⇌ mercury(2+) [periplasm]
   Genes: LCJNCHEO_01107 or LCJNCHEO_00353 or LCJNCHEO_04572 or LCJNCHEO_03679

174. xanthosine transport via diffusion (extracellular to periplasm)
   xanthosine [extracellular space] ⇌ xanthosine [periplasm]
   Genes: LCJNCHEO_01107 or LCJNCHEO_00353 or LCJNCHEO_04572 or LCJNCHEO_03679

175. L-cysteine transport via diffusion (extracellular to periplasm)
   L-cysteine zwitterion [extracellular space] ⇌ L-cysteine zwitterion [periplasm]
   Genes: LCJNCHEO_01107 or LCJNCHEO_00353 or LCJNCHEO_04572 or LCJNCHEO_03679

176. cytidine transport via diffusion (extracellular to periplasm)
   cytidine [extracellular space] ⇌ cytidine [periplasm]
   Genes: LCJNCHEO_01107 or LCJNCHEO_00353 or LCJNCHEO_04572 or LCJNCHEO_03679

177. Dihydroxyacetone transport via diffusion (extracellular to periplasm)
   dihydroxyacetone [extracellular space] ⇌ dihydroxyacetone [periplasm]
   Genes: LCJNCHEO_01107 or LCJNCHEO_00353 or LCJNCHEO_04572 or LCJNCHEO_03679

178. ethanol transport via diffusion (extracellular to periplasm)
   ethanol [extracellular space] ⇌ ethanol [periplasm]
   Genes: LCJNCHEO_01107 or LCJNCHEO_00353 or LCJNCHEO_04572 or LCJNCHEO_03679

179. Decanoate transport via diffusion (extracellular to periplasm)
   decanoate [extracellular space] ⇌ decanoate [periplasm]
   Genes: LCJNCHEO_01107 or LCJNCHEO_00353 or LCJNCHEO_04572 or LCJNCHEO_03679

180. acetoacetate transport via diffusion (extracellular to periplasm)
   acetoacetate [extracellular space] ⇌ acetoacetate [periplasm]
   Genes: LCJNCHEO_01107 or LCJNCHEO_00353 or LCJNCHEO_04572 or LCJNCHEO_03679

181. deoxyguanosine transport via diffusion (extracellular to periplasm)
   2'-deoxyguanosine [extracellular space] ⇌ 2'-deoxyguanosine [periplasm]
   Genes: LCJNCHEO_01107 or LCJNCHEO_00353 or LCJNCHEO_04572 or LCJNCHEO_03679

182. h2s transport via diffusion (extracellular to periplasm)
   hydrogen sulfide [extracellular space] ⇌ hydrogen sulfide [periplasm]
   Genes: LCJNCHEO_04572 or LCJNCHEO_03679 or LCJNCHEO_01107 or LCJNCHEO_00353

183. tyramine transport via diffusion (extracellular to periplasm)
   tyraminium [extracellular space] ⇌ tyraminium [periplasm]
   Genes: LCJNCHEO_01107 or LCJNCHEO_00353 or LCJNCHEO_04572 or LCJNCHEO_03679

184. CMP transport via diffusion (extracellular to periplasm)
   cytidine 5'-monophosphate(2-) [extracellular space] ⇌ cytidine 5'-monophosphate(2-) [periplasm]
   Genes: LCJNCHEO_01107 or LCJNCHEO_00353 or LCJNCHEO_04572 or LCJNCHEO_03679

185. dUMP transport via diffusion (extracellular to periplasm)
   dUMP(2-) [extracellular space] ⇌ dUMP(2-) [periplasm]
   Genes: LCJNCHEO_01107 or LCJNCHEO_00353 or LCJNCHEO_04572 or LCJNCHEO_03679

186. XMP transport via diffusion (extracellular to periplasm)
   5'-xanthylate(2-) [extracellular space] ⇌ 5'-xanthylate(2-) [periplasm]
   Genes: LCJNCHEO_01107 or LCJNCHEO_00353 or LCJNCHEO_04572 or LCJNCHEO_03679

187. formaldehyde transport via diffusion (extracellular to periplasm)
   formaldehyde [extracellular space] ⇌ formaldehyde [periplasm]
   Genes: LCJNCHEO_01107 or LCJNCHEO_00353 or LCJNCHEO_04572 or LCJNCHEO_03679

188. copper (Cu+2) transport via diffusion (extracellular to periplasm)
   copper(2+) [extracellular space] ⇌ copper(2+) [periplasm]
   Genes: LCJNCHEO_04572 or LCJNCHEO_03679 or LCJNCHEO_01107 or LCJNCHEO_00353

189. chloride (Cl-1) transport via diffusion (extracellular to periplasm)
   chloride [extracellular space] ⇌ chloride [periplasm]
   Genes: LCJNCHEO_01107 or LCJNCHEO_00353 or LCJNCHEO_04572 or LCJNCHEO_03679

190. D-cysteine transport via diffusion (extracellular to periplasm)
   D-cysteine zwitterion [extracellular space] ⇌ D-cysteine zwitterion [periplasm]
   Genes: LCJNCHEO_01107 or LCJNCHEO_00353 or LCJNCHEO_04572 or LCJNCHEO_03679

191. GMP transport via diffusion (extracellular to periplasm)
   guanosine 5'-monophosphate(2-) [extracellular space] ⇌ guanosine 5'-monophosphate(2-) [periplasm]
   Genes: LCJNCHEO_03679 or LCJNCHEO_01107 or LCJNCHEO_00353 or LCJNCHEO_04572

192. IMP transport via diffusion (extracellular to periplasm)
   IMP(2-) [extracellular space] ⇌ IMP(2-) [periplasm]
   Genes: LCJNCHEO_01107 or LCJNCHEO_00353 or LCJNCHEO_04572 or LCJNCHEO_03679

193. glycero-3-phospho-1-inositol transport via diffusion (extracellular to periplasm)
   1-(sn-glycero-3-O-phosphonato)-1D-myo-inositol [extracellular space] ⇌ 1-(sn-glycero-3-O-phosphonato)-1D-myo-inositol [periplasm]
   Genes: LCJNCHEO_01107 or LCJNCHEO_00353 or LCJNCHEO_04572 or LCJNCHEO_03679

194. glycerophoglycerol transport via diffusion (extracellular to periplasm)
   sn-glycero-3-phosphoglycerol(1-) [extracellular space] ⇌ sn-glycero-3-phosphoglycerol(1-) [periplasm]
   Genes: LCJNCHEO_01107 or LCJNCHEO_00353 or LCJNCHEO_04572 or LCJNCHEO_03679

195. glycero-3-phosphoethanolamine transport via diffusion (extracellular to periplasm)
   glycerophosphatidylethanolamine [extracellular space] ⇌ glycerophosphatidylethanolamine [periplasm]
   Genes: LCJNCHEO_00353 or LCJNCHEO_04572 or LCJNCHEO_03679 or LCJNCHEO_01107

196. glycero-3-phosphocholine transport via diffusion (extracellular to periplasm)
   choline alfoscerate [extracellular space] ⇌ choline alfoscerate [periplasm]
   Genes: LCJNCHEO_01107 or LCJNCHEO_00353 or LCJNCHEO_04572 or LCJNCHEO_03679

197. UMP transport via diffusion (extracellular to periplasm)
   uridine 5'-monophosphate(2-) [extracellular space] ⇌ uridine 5'-monophosphate(2-) [periplasm]
   Genes: LCJNCHEO_00353 or LCJNCHEO_04572 or LCJNCHEO_03679 or LCJNCHEO_01107

198. D-glucose 1-phosphate transport via diffusion
   D-glucopyranose 1-phosphate(2-) [extracellular space] ⇌ D-glucopyranose 1-phosphate(2-) [periplasm]
   Genes: LCJNCHEO_01107 or LCJNCHEO_00353 or LCJNCHEO_04572 or LCJNCHEO_03679

199. shikimate transport via diffusion (extracellular to periplasm)
   shikimate [extracellular space] ⇌ shikimate [periplasm]
   Genes: LCJNCHEO_01107 or LCJNCHEO_00353 or LCJNCHEO_04572 or LCJNCHEO_03679

200. Manganese (Mn+2) transport via diffusion (extracellular to periplasm)
   manganese(2+) [extracellular space] ⇌ manganese(2+) [periplasm]
   Genes: LCJNCHEO_01107 or LCJNCHEO_00353 or LCJNCHEO_04572 or LCJNCHEO_03679

201. D-galactose 1-phosphate transport via diffusion (extracellular to periplasm)
   alpha-D-galactose 1-phosphate(2-) [extracellular space] ⇌ alpha-D-galactose 1-phosphate(2-) [periplasm]
   Genes: LCJNCHEO_01107 or LCJNCHEO_00353 or LCJNCHEO_04572 or LCJNCHEO_03679

202. superoxide anion transport via diffusion (extracellular to periplasm)
   superoxide [extracellular space] ⇌ superoxide [periplasm]
   Genes: LCJNCHEO_04572 or LCJNCHEO_03679 or LCJNCHEO_01107 or LCJNCHEO_00353

203. L-homoserine transport via diffusion (extracellular to periplasm)
   L-homoserine [extracellular space] ⇌ L-homoserine [periplasm]
   Genes: LCJNCHEO_01107 or LCJNCHEO_00353 or LCJNCHEO_04572 or LCJNCHEO_03679

204. SO2 transport via diffusion (extracellular to periplasm)
   sulfur dioxide [extracellular space] ⇌ sulfur dioxide [periplasm]
   Genes: LCJNCHEO_01107 or LCJNCHEO_00353 or LCJNCHEO_04572 or LCJNCHEO_03679

205. dAMP transport via diffusion (extracellular to periplasm)
   2'-deoxyadenosine 5'-monophosphate(2-) [extracellular space] ⇌ 2'-deoxyadenosine 5'-monophosphate(2-) [periplasm]
   Genes: LCJNCHEO_01107 or LCJNCHEO_00353 or LCJNCHEO_04572 or LCJNCHEO_03679

206. dCMP transport via diffusion (extracellular to periplasm)
   2'-deoxycytosine 5'-monophosphate(2-) [extracellular space] ⇌ 2'-deoxycytosine 5'-monophosphate(2-) [periplasm]
   Genes: LCJNCHEO_01107 or LCJNCHEO_00353 or LCJNCHEO_04572 or LCJNCHEO_03679

207. dGMP transport via diffusion (extracellular to periplasm)
   2'-deoxyguanosine 5'-monophosphate(2-) [extracellular space] ⇌ 2'-deoxyguanosine 5'-monophosphate(2-) [periplasm]
   Genes: LCJNCHEO_01107 or LCJNCHEO_00353 or LCJNCHEO_04572 or LCJNCHEO_03679

208. dTMP transport via diffusion (extracellular to periplasm)
   dTMP(2-) [extracellular space] ⇌ dTMP(2-) [periplasm]
   Genes: LCJNCHEO_01107 or LCJNCHEO_00353 or LCJNCHEO_04572 or LCJNCHEO_03679

209. O-Acetyl-L-serine transport via diffusion (extracellular to periplasm)
   O-acetyl-L-serine [extracellular space] ⇌ O-acetyl-L-serine [periplasm]
   Genes: LCJNCHEO_04572 or LCJNCHEO_03679 or LCJNCHEO_01107 or LCJNCHEO_00353

210. D-alanyl-D-alanine (DalaDala) transport via diffusion (extracellular to periplasm)
   D-alanyl-D-alanine zwitterion [extracellular space] ⇌ D-alanyl-D-alanine zwitterion [periplasm]
   Genes: LCJNCHEO_01107 or LCJNCHEO_00353 or LCJNCHEO_04572 or LCJNCHEO_03679

211. Malate transport via diffusion (extracellular to periplasm)
   (S)-malate(2-) [extracellular space] ⇌ (S)-malate(2-) [periplasm]
   Genes: LCJNCHEO_01107 or LCJNCHEO_00353 or LCJNCHEO_04572 or LCJNCHEO_03679

212. nitrate transport via diffusion (extracellular to periplasm)
   nitrate [extracellular space] ⇌ nitrate [periplasm]
   Genes: LCJNCHEO_04572 or LCJNCHEO_01107 or LCJNCHEO_00353 or LCJNCHEO_03679

213. ribose transport via diffusion (extracellular to periplasm)
   D-ribofuranose [extracellular space] ⇌ D-ribofuranose [periplasm]
   Genes: LCJNCHEO_01107 or LCJNCHEO_00353 or LCJNCHEO_04572 or LCJNCHEO_03679

214. Thiamine transport via diffusion (extracellular to periplasm)
   thiamine(1+) [extracellular space] ⇌ thiamine(1+) [periplasm]
   Genes: LCJNCHEO_01107 or LCJNCHEO_00353 or LCJNCHEO_04572 or LCJNCHEO_03679

215. L-xylulose transport via diffusion (extracellular to periplasm)
   L-xylulose [extracellular space] ⇌ L-xylulose [periplasm]
   Genes: LCJNCHEO_01107 or LCJNCHEO_00353 or LCJNCHEO_04572 or LCJNCHEO_03679

216. Allose transport via diffusion (extracellular to periplasm)
   aldehydo-D-allose [extracellular space] ⇌ aldehydo-D-allose [periplasm]
   Genes: LCJNCHEO_00353 or LCJNCHEO_01107 or LCJNCHEO_04572 or LCJNCHEO_03679

217. dihydroxyphenylacetaldehyde transport via diffusion (extracellular to periplasm)
   3,4-dihydroxyphenylacetaldehyde [extracellular space] ⇌ 3,4-dihydroxyphenylacetaldehyde [periplasm]
   Genes: LCJNCHEO_01107 or LCJNCHEO_00353 or LCJNCHEO_04572 or LCJNCHEO_03679

218. L-proline transport via diffusion (extracellular to periplasm)
   L-proline [extracellular space] ⇌ L-proline [periplasm]
   Genes: LCJNCHEO_04572 or LCJNCHEO_03679 or LCJNCHEO_01107 or LCJNCHEO_00353

219. guanosine transport via diffusion (extracellular to periplasm)
   guanosine [extracellular space] ⇌ guanosine [periplasm]
   Genes: LCJNCHEO_01107 or LCJNCHEO_00353 or LCJNCHEO_04572 or LCJNCHEO_03679

220. D-sorbitol transport via diffusion (extracellular to periplasm)
   D-glucitol [extracellular space] ⇌ D-glucitol [periplasm]
   Genes: LCJNCHEO_01107 or LCJNCHEO_00353 or LCJNCHEO_04572 or LCJNCHEO_03679

221. formate transport via diffusion (extracellular to periplasm)
   formate [extracellular space] ⇌ formate [periplasm]
   Genes: LCJNCHEO_01107 or LCJNCHEO_00353 or LCJNCHEO_04572 or LCJNCHEO_03679

222. alpha-ketoglutarate transport via diffusion (extracellular to periplasm)
   2-oxoglutarate(2-) [extracellular space] ⇌ 2-oxoglutarate(2-) [periplasm]
   Genes: LCJNCHEO_01107 or LCJNCHEO_00353 or LCJNCHEO_04572 or LCJNCHEO_03679

223. allantoin transport via diffusion (extracellular to periplasm)
   1-(5-hydroxy-2-oxo-2,3-dihydroimidazol-4-yl)urea [extracellular space] ⇌ 1-(5-hydroxy-2-oxo-2,3-dihydroimidazol-4-yl)urea [periplasm]
   Genes: LCJNCHEO_01107 or LCJNCHEO_00353 or LCJNCHEO_04572 or LCJNCHEO_03679

224. L-asparagine transport via diffusion (extracellular to periplasm)
   L-asparagine [extracellular space] ⇌ L-asparagine [periplasm]
   Genes: LCJNCHEO_01107 or LCJNCHEO_00353 or LCJNCHEO_04572 or LCJNCHEO_03679

225. propanal transport via diffusion (extracellular to periplasm)
   propanal [extracellular space] ⇌ propanal [periplasm]
   Genes: LCJNCHEO_01107 or LCJNCHEO_00353 or LCJNCHEO_04572 or LCJNCHEO_03679

226. calcium (Ca+2) transport via diffusion (extracellular to periplasm), EC 3.6.3.8
   calcium(2+) [extracellular space] ⇌ calcium(2+) [periplasm]
   Genes: LCJNCHEO_01107 or LCJNCHEO_00353 or LCJNCHEO_04572 or LCJNCHEO_03679

227. copper (Cu+1) transport via diffusion (extracellular to periplasm)
   copper(1+) [extracellular space] ⇌ copper(1+) [periplasm]
   Genes: LCJNCHEO_01107 or LCJNCHEO_00353 or LCJNCHEO_04572 or LCJNCHEO_03679

228. (R)-Propane-1,2-diol transport via diffusion (extracellular to periplasm)
   (R)-propane-1,2-diol [extracellular space] ⇌ (R)-propane-1,2-diol [periplasm]
   Genes: LCJNCHEO_01107 or LCJNCHEO_00353 or LCJNCHEO_04572 or LCJNCHEO_03679

229. L-Prolinylglycine transport via diffusion (extracellular to periplasm)
   L-prolinylglycine zwitterion [extracellular space] ⇌ L-prolinylglycine zwitterion [periplasm]
   Genes: LCJNCHEO_01107 or LCJNCHEO_00353 or LCJNCHEO_04572 or LCJNCHEO_03679

230. fructose 6-phosphate transport via diffusion (extracellular to periplasm)
   beta-D-fructofuranose 6-phosphate(2-) [extracellular space] ⇌ beta-D-fructofuranose 6-phosphate(2-) [periplasm]
   Genes: LCJNCHEO_01107 or LCJNCHEO_00353 or LCJNCHEO_04572 or LCJNCHEO_03679

231. D-glucosamine 6-phosphate transport via diffusion (extracellular to periplasm)
   alpha-D-glucosamine 6-phosphate(1-) [extracellular space] ⇌ alpha-D-glucosamine 6-phosphate(1-) [periplasm]
   Genes: LCJNCHEO_01107 or LCJNCHEO_00353 or LCJNCHEO_04572 or LCJNCHEO_03679

232. L-Cysteinylglycine transport via diffusion (extracellular to periplasm)
   L-cysteinylglycine zwitterion [extracellular space] ⇌ L-cysteinylglycine zwitterion [periplasm]
   Genes: LCJNCHEO_01107 or LCJNCHEO_00353 or LCJNCHEO_04572 or LCJNCHEO_03679

233. glutathione (ox) transport via diffusion (extracellular to periplasm)
   glutathione disulfide(2-) [extracellular space] ⇌ glutathione disulfide(2-) [periplasm]
   Genes: LCJNCHEO_01107 or LCJNCHEO_00353 or LCJNCHEO_04572 or LCJNCHEO_03679

234. glutathione transport via diffusion (extracellular to periplasm)
   glutathionate(1-) [extracellular space] ⇌ glutathionate(1-) [periplasm]
   Genes: LCJNCHEO_01107 or LCJNCHEO_00353 or LCJNCHEO_04572 or LCJNCHEO_03679

235. L-galactonate transport via diffusion (extracellular to periplasm)
   L-galactonate [extracellular space] ⇌ L-galactonate [periplasm]
   Genes: LCJNCHEO_03679 or LCJNCHEO_04572 or LCJNCHEO_00353 or LCJNCHEO_01107

236. D-Malate transport via diffusion (extracellular to periplasm)
   (R)-malate(2-) [extracellular space] ⇌ (R)-malate(2-) [periplasm]
   Genes: LCJNCHEO_04572 or LCJNCHEO_03679 or LCJNCHEO_01107 or LCJNCHEO_00353

237. Orotate transport via diffusion (extracellular to periplasm)
   orotate [extracellular space] ⇌ orotate [periplasm]
   Genes: LCJNCHEO_04572 or LCJNCHEO_00353 or LCJNCHEO_03679 or LCJNCHEO_01107

238. 5-Dehydro-D-gluconate transport via diffusion (extracellular to periplasm)
   5-dehydro-D-gluconate [extracellular space] ⇌ 5-dehydro-D-gluconate [periplasm]
   Genes: LCJNCHEO_04572 or LCJNCHEO_01107 or LCJNCHEO_00353 or LCJNCHEO_03679

239. tungstate transport via diffusion (extracellular to periplasm)
   tungstate [extracellular space] ⇌ tungstate [periplasm]
   Genes: LCJNCHEO_00353 or LCJNCHEO_03679 or LCJNCHEO_04572 or LCJNCHEO_01107

240. 5-Methylthio-D-ribose transport via proton diffusion (extracellular to periplasm)
   S-methyl-5-thio-D-ribofuranose [extracellular space] ⇌ S-methyl-5-thio-D-ribofuranose [periplasm]
   Genes: LCJNCHEO_04572 or LCJNCHEO_00353 or LCJNCHEO_03679 or LCJNCHEO_01107

241. propionate transport via diffusion
   propionate [extracellular space] ⇌ propionate [periplasm]
   Genes: LCJNCHEO_01107 or LCJNCHEO_04572 or LCJNCHEO_00353 or LCJNCHEO_03679

242. psicoselysine transporter via diffusion (extracellular)
   psicosyllysine(1+) [extracellular space] ⇌ psicosyllysine(1+) [periplasm]
   Genes: LCJNCHEO_00353 or LCJNCHEO_03679 or LCJNCHEO_04572 or LCJNCHEO_01107

243. thymine transport via diffusion (extracellular to periplasm)
   thymine [extracellular space] ⇌ thymine [periplasm]
   Genes: LCJNCHEO_01107 or LCJNCHEO_04572 or LCJNCHEO_03679 or LCJNCHEO_00353

244. L-alanyl-D-glutamate transport via diffusion (extracellular to periplasm)
   L-alanyl-D-glutamate(1-) [extracellular space] ⇌ L-alanyl-D-glutamate(1-) [periplasm]
   Genes: LCJNCHEO_03679 or LCJNCHEO_04572 or LCJNCHEO_01107 or LCJNCHEO_00353

245. 3-hydroxypropionate transport via diffusion (extracellular to periplasm)
   3-hydroxypropionate [extracellular space] ⇌ 3-hydroxypropionate [periplasm]
   Genes: LCJNCHEO_04572 or LCJNCHEO_00353 or LCJNCHEO_03679 or LCJNCHEO_01107

246. Minocycline transport via diffusion (extracellular to periplasm)
   minocycline zwitterion [extracellular space] ⇌ minocycline zwitterion [periplasm]
   Genes: LCJNCHEO_04572 or LCJNCHEO_01107 or LCJNCHEO_00353 or LCJNCHEO_03679

247. Doxorubicin transport via diffusion (extracellular to periplasm)
   doxorubicin [extracellular space] ⇌ doxorubicin [periplasm]
   Genes: LCJNCHEO_00353 or LCJNCHEO_03679 or LCJNCHEO_04572 or LCJNCHEO_01107

248. selenate transport via diffusion (extracellular to periplasm)
   selenate [extracellular space] ⇌ selenate [periplasm]
   Genes: LCJNCHEO_04572 or LCJNCHEO_00353 or LCJNCHEO_03679 or LCJNCHEO_01107

249. Methanol transport via diffusion (extracellular to periplasm)
   methanol [extracellular space] ⇌ methanol [periplasm]
   Genes: LCJNCHEO_00353 or LCJNCHEO_04572 or LCJNCHEO_03679 or LCJNCHEO_01107

250. Tetracycline transport via diffusion (extracellular to periplasm)
   tetracycline zwitterion [extracellular space] ⇌ tetracycline zwitterion [periplasm]
   Genes: LCJNCHEO_00353 or LCJNCHEO_01107 or LCJNCHEO_04572 or LCJNCHEO_03679

251. Chloramphenicol transport via diffusion (extracellular to periplasm)
   chloramphenicol [extracellular space] ⇌ chloramphenicol [periplasm]
   Genes: LCJNCHEO_03679 or LCJNCHEO_00353 or LCJNCHEO_04572 or LCJNCHEO_01107

252. L-alanyl-L-glutamate transport via diffusion (extracellular to periplasm)
   L-alanyl-L-glutamate(1-) [extracellular space] ⇌ L-alanyl-L-glutamate(1-) [periplasm]
   Genes: LCJNCHEO_04572 or LCJNCHEO_01107 or LCJNCHEO_00353 or LCJNCHEO_03679

253. selenite transport via diffusion (extracellular to periplasm)
   selenite(2-) [extracellular space] ⇌ selenite(2-) [periplasm]
   Genes: LCJNCHEO_04572 or LCJNCHEO_00353 or LCJNCHEO_03679 or LCJNCHEO_01107

254. D-tartrate transport via diffusion (extracellular to periplasm)
   D-tartrate(2-) [extracellular space] ⇌ D-tartrate(2-) [periplasm]
   Genes: LCJNCHEO_04572 or LCJNCHEO_03679 or LCJNCHEO_01107 or LCJNCHEO_00353

255. Biotin transport via diffusion (extracellular to periplasm)
   biotinate [extracellular space] ⇌ biotinate [periplasm]
   Genes: LCJNCHEO_03679 or LCJNCHEO_04572 or LCJNCHEO_01107 or LCJNCHEO_00353

256. arbutin transport via diffusion (extracellular to periplasm)
   hydroquinone O-beta-D-glucopyranoside [extracellular space] → hydroquinone O-beta-D-glucopyranoside [periplasm]
   Genes: LCJNCHEO_03679 or LCJNCHEO_00353 or LCJNCHEO_04572 or LCJNCHEO_01107

257. pyridoxal transport via diffusion (extracellular)
   pyridoxal [extracellular space] ⇌ pyridoxal [periplasm]
   Genes: LCJNCHEO_03679 or LCJNCHEO_00353 or LCJNCHEO_04572 or LCJNCHEO_01107

258. pyridoxine transport via diffusion (extracellular)
   pyridoxine [extracellular space] ⇌ pyridoxine [periplasm]
   Genes: LCJNCHEO_03679 or LCJNCHEO_00353 or LCJNCHEO_04572 or LCJNCHEO_01107

259. D-xylonate transport via diffusion (extracellular)
   D-xylonate [extracellular space] ⇌ D-xylonate [periplasm]
   Genes: LCJNCHEO_04572 or LCJNCHEO_00353 or LCJNCHEO_03679

260. pyridoxamine transport via diffusion (extracellular)
   pyridoxaminium(1+) [extracellular space] ⇌ pyridoxaminium(1+) [periplasm]
   Genes: LCJNCHEO_03679 or LCJNCHEO_00353 or LCJNCHEO_04572 or LCJNCHEO_01107

261. Pseudouridine transport via diffusion (extracellular to periplasm)
   pseudouridine [extracellular space] ⇌ pseudouridine [periplasm]
   Genes: LCJNCHEO_00353 or LCJNCHEO_04572 or LCJNCHEO_03679 or LCJNCHEO_01107

262. chitobiose transport via diffusion (extracellular to periplasm)
   N,N'-diacetylchitobiose [extracellular space] ⇌ N,N'-diacetylchitobiose [periplasm]
   Genes: LCJNCHEO_03679 or LCJNCHEO_00353 or LCJNCHEO_04572 or LCJNCHEO_01107 or LCJNCHEO_00660

263. D-carnitine transport via diffusion (extracellular to periplasm)
   (S)-carnitine [extracellular space] ⇌ (S)-carnitine [periplasm]
   Genes: LCJNCHEO_04572 or LCJNCHEO_03679 or LCJNCHEO_01107 or LCJNCHEO_00353

264. Cellobiose transport via diffusion (extracellular to periplasm)
   cellobiose [extracellular space] ⇌ cellobiose [periplasm]
   Genes: LCJNCHEO_01107 or LCJNCHEO_04572 or LCJNCHEO_00353 or LCJNCHEO_03679

265. uric acid transport
   7H-purine-2,6,8-triol [extracellular space] ⇌ 7H-purine-2,6,8-triol [periplasm]
   Genes: LCJNCHEO_03679 or LCJNCHEO_01107 or LCJNCHEO_00353 or LCJNCHEO_04572

266. Fluoride transport via diffusion
   fluoride [periplasm] ⇌ fluoride [extracellular space]
   Genes: LCJNCHEO_01107 or LCJNCHEO_00353 or LCJNCHEO_03679 or LCJNCHEO_04572

267. L cystine transport via diffusion extracellular to periplasm
   L-cystine [extracellular space] ⇌ L-cystine [periplasm]
   Genes: LCJNCHEO_00353 or LCJNCHEO_01107 or LCJNCHEO_04572 or LCJNCHEO_03679

268. Quinate transport via diffusion (extracellular to periplasm)
   (-)-quinic acid [extracellular space] ⇌ (-)-quinic acid [periplasm]
   Genes: LCJNCHEO_03679 or LCJNCHEO_04572 or LCJNCHEO_01107 or LCJNCHEO_00353

Subsystem: Transport, Outer Membrane Porin